A KEGG organism pathway
Organism: Pseudomonas rhizosphaerae (Prokaryotes > Bacteria > other Gammaproteobacteria > Pseudomonas) (part 1 of 3)
Derived from the reference map by orthology, which does not show that the pathway is active here.

Reaction sequence 1:
1. Pyruvate <=> (S)-2-Acetolactate. (S)-2-Acetolactate + CO2 <=> 2 Pyruvate (R00226, EC 2.2.1.6). Catalysed by acetolactate synthase I/II/III large subunit: LT40_12255, LT40_12995; acetolactate synthase I/III small subunit: ilvH (LT40_12990).
2. (S)-2-Acetolactate <=> 3-Hydroxy-3-methyl-2-oxobutanoic acid (R05071, EC 1.1.1.86). Catalysed by ketol-acid reductoisomerase: LT40_12985.
3. 3-Hydroxy-3-methyl-2-oxobutanoic acid <=> (R)-2,3-Dihydroxy-3-methylbutanoate. (R)-2,3-Dihydroxy-3-methylbutanoate + NADP+ <=> 3-Hydroxy-3-methyl-2-oxobutanoic acid + NADPH + H+ (R04440, EC 1.1.1.86). Catalysed by ketol-acid reductoisomerase: LT40_12985.
* Alternative to steps 2-3: (S)-2-Acetolactate => (R)-2,3-Dihydroxy-3-methylbutanoate. (R)-2,3-Dihydroxy-3-methylbutanoate + NADP+ <=> (S)-2-Acetolactate + NADPH + H+ (R04439, EC 1.1.1.86). Catalysed by ketol-acid reductoisomerase: LT40_12985.
4. (R)-2,3-Dihydroxy-3-methylbutanoate <=> 3-Methyl-2-oxobutanoic acid. (R)-2,3-Dihydroxy-3-methylbutanoate <=> 3-Methyl-2-oxobutanoic acid + H2O (R04441, EC 4.2.1.9). Catalysed by dihydroxy-acid dehydratase: LT40_14995.
5. 3-Methyl-2-oxobutanoic acid <=> L-Valine. L-Valine + 2-Oxoglutarate <=> 3-Methyl-2-oxobutanoic acid + L-Glutamate (R01214, EC 2.6.1.42). Catalysed by branched-chain amino acid aminotransferase: LT40_09770.
6. New starting compound: 2-Oxobutanoate <=> (S)-2-Aceto-2-hydroxybutanoate. Pyruvate + 2-Oxobutanoate <=> (S)-2-Aceto-2-hydroxybutanoate + CO2 (R08648, EC 2.2.1.6). Catalysed by acetolactate synthase I/II/III large subunit: LT40_12255, LT40_12995; acetolactate synthase I/III small subunit: ilvH.
7. (S)-2-Aceto-2-hydroxybutanoate <=> (R)-3-Hydroxy-3-methyl-2-oxopentanoate (R05069, EC 1.1.1.86). Catalysed by ketol-acid reductoisomerase: LT40_12985.
8. (R)-3-Hydroxy-3-methyl-2-oxopentanoate <=> (R)-2,3-Dihydroxy-3-methylpentanoate. (R)-2,3-Dihydroxy-3-methylpentanoate + NADP+ <=> (R)-3-Hydroxy-3-methyl-2-oxopentanoate + NADPH + H+ (R05068, EC 1.1.1.86). Catalysed by ketol-acid reductoisomerase: LT40_12985.
9. (R)-2,3-Dihydroxy-3-methylpentanoate <=> (S)-3-Methyl-2-oxopentanoic acid. (R)-2,3-Dihydroxy-3-methylpentanoate <=> (S)-3-Methyl-2-oxopentanoic acid + H2O (R05070, EC 4.2.1.9). Catalysed by dihydroxy-acid dehydratase: LT40_14995.
10. (S)-3-Methyl-2-oxopentanoic acid <=> L-Isoleucine. L-Isoleucine + 2-Oxoglutarate <=> (S)-3-Methyl-2-oxopentanoic acid + L-Glutamate (R02199, EC 2.6.1.42). Catalysed by branched-chain amino acid aminotransferase: LT40_09770.

Reaction sequence 2:
1. 5-Phospho-alpha-D-ribose 1-diphosphate <=> 1-(5-Phospho-D-ribosyl)-ATP. 1-(5-Phospho-D-ribosyl)-ATP + Diphosphate <=> ATP + 5-Phospho-alpha-D-ribose 1-diphosphate (R01071, EC 2.4.2.17). Catalysed by ATP phosphoribosyltransferase: hisG (LT40_03895); ATP phosphoribosyltransferase regulatory subunit: hisZ (LT40_14045).
2. 1-(5-Phospho-D-ribosyl)-ATP <=> Phosphoribosyl-AMP. 1-(5-Phospho-D-ribosyl)-ATP + H2O <=> Phosphoribosyl-AMP + Diphosphate (R04035, EC 3.6.1.31). Catalysed by phosphoribosyl-ATP pyrophosphohydrolase: LT40_14580.
3. Phosphoribosyl-AMP <=> 5-(5-Phospho-D-ribosylaminoformimino)-1-(5-phosphoribosyl)-imidazole-4-carboxamide. Phosphoribosyl-AMP + H2O <=> 5-(5-Phospho-D-ribosylaminoformimino)-1-(5-phosphoribosyl)-imidazole-4-carboxamide (R04037, EC 3.5.4.19). Catalysed by phosphoribosyl-AMP cyclohydrolase: hisI (LT40_14575).
4. 5-(5-Phospho-D-ribosylaminoformimino)-1-(5-phosphoribosyl)-imidazole-4-carboxamide <=> N-(5'-Phospho-D-1'-ribulosylformimino)-5-amino-1-(5''-phospho-D-ribosyl)-4-imidazolecarboxamide (R04640, EC 5.3.1.16). Catalysed by phosphoribosylformimino-5-aminoimidazole carboxamide ribotide isomerase: LT40_15135.
5. N-(5'-Phospho-D-1'-ribulosylformimino)-5-amino-1-(5''-phospho-D-ribosyl)-4-imidazolecarboxamide <=> D-erythro-1-(Imidazol-4-yl)glycerol 3-phosphate. N-(5'-Phospho-D-1'-ribulosylformimino)-5-amino-1-(5''-phospho-D-ribosyl)-4-imidazolecarboxamide + L-Glutamine <=> D-erythro-1-(Imidazol-4-yl)glycerol 3-phosphate + 1-(5'-Phosphoribosyl)-5-amino-4-imidazolecarboxamide + L-Glutamate (R04558, EC 4.3.2.10). Catalysed by imidazole glycerol-phosphate synthase subunit HisF: LT40_15130; imidazole glycerol-phosphate synthase subunit HisH: hisH (LT40_15145).
6. D-erythro-1-(Imidazol-4-yl)glycerol 3-phosphate <=> 3-(Imidazol-4-yl)-2-oxopropyl phosphate. D-erythro-1-(Imidazol-4-yl)glycerol 3-phosphate <=> 3-(Imidazol-4-yl)-2-oxopropyl phosphate + H2O (R03457, EC 4.2.1.19). Catalysed by imidazoleglycerol-phosphate dehydratase: LT40_15150.
7. 3-(Imidazol-4-yl)-2-oxopropyl phosphate <=> L-Histidinol phosphate. L-Histidinol phosphate + 2-Oxoglutarate <=> 3-(Imidazol-4-yl)-2-oxopropyl phosphate + L-Glutamate (R03243, EC 2.6.1.9). Catalysed by histidinol-phosphate aminotransferase: LT40_03905, LT40_06210.
8. L-Histidinol phosphate <=> L-Histidinol. L-Histidinol phosphate + H2O <=> L-Histidinol + Orthophosphate (R03013, EC 3.1.3.15). Catalysed by histidinol-phosphatase: LT40_05675, LT40_15525.
9. L-Histidinol <=> L-Histidinal. L-Histidinol + NAD+ <=> L-Histidinal + NADH + H+ (R03012, EC 1.1.1.23). Catalysed by histidinol dehydrogenase: LT40_03900.
10. L-Histidinal <=> L-Histidine. L-Histidinal + H2O + NAD+ <=> L-Histidine + NADH + H+ (R01163, EC 1.1.1.23). Catalysed by histidinol dehydrogenase: LT40_03900.

Reaction sequence 3:
1. GTP <=> 2,5-Diamino-6-(5-phospho-D-ribosylamino)pyrimidin-4(3H)-one. GTP + 4 H2O <=> Formate + 2,5-Diamino-6-(5-phospho-D-ribosylamino)pyrimidin-4(3H)-one + 2 Orthophosphate (R00425, EC 3.5.4.25). Catalysed by 3,4-dihydroxy 2-butanone 4-phosphate synthase / GTP cyclohydrolase II: LT40_18895.
2. 2,5-Diamino-6-(5-phospho-D-ribosylamino)pyrimidin-4(3H)-one <=> 5-Amino-6-(5'-phosphoribosylamino)uracil. 2,5-Diamino-6-(5-phospho-D-ribosylamino)pyrimidin-4(3H)-one + H2O <=> 5-Amino-6-(5'-phosphoribosylamino)uracil + Ammonia (R03459, EC 3.5.4.26). Catalysed by diaminohydroxyphosphoribosylaminopyrimidine deaminase / 5-amino-6-(5-phosphoribosylamino)uracil reductase: LT40_18885.
3. 5-Amino-6-(5'-phosphoribosylamino)uracil <=> 5-Amino-6-(5'-phospho-D-ribitylamino)uracil. 5-Amino-6-(5'-phospho-D-ribitylamino)uracil + NADP+ <=> 5-Amino-6-(5'-phosphoribosylamino)uracil + NADPH + H+ (R03458, EC 1.1.1.193). Catalysed by diaminohydroxyphosphoribosylaminopyrimidine deaminase / 5-amino-6-(5-phosphoribosylamino)uracil reductase: LT40_18885.
4. 5-Amino-6-(5'-phospho-D-ribitylamino)uracil <=> 5-Amino-6-(1-D-ribitylamino)uracil. 5-Amino-6-(5'-phospho-D-ribitylamino)uracil + H2O <=> 5-Amino-6-(1-D-ribitylamino)uracil + Orthophosphate (R07280, EC 3.1.3.104). Catalysed by FMN hydrolase / 5-amino-6-(5-phospho-D-ribitylamino)uracil phosphatase: LT40_16990.
5. New starting compound: D-Ribulose 5-phosphate <=> L-3,4-Dihydroxybutan-2-one 4-phosphate. D-Ribulose 5-phosphate <=> L-3,4-Dihydroxybutan-2-one 4-phosphate + Formate (R07281, EC 4.1.99.12). Catalysed by 3,4-dihydroxy 2-butanone 4-phosphate synthase / GTP cyclohydrolase II: LT40_18895.
6. 5-Amino-6-(1-D-ribitylamino)uracil + L-3,4-Dihydroxybutan-2-one 4-phosphate <=> 6,7-Dimethyl-8-(D-ribityl)lumazine. 5-Amino-6-(1-D-ribitylamino)uracil + L-3,4-Dihydroxybutan-2-one 4-phosphate <=> 6,7-Dimethyl-8-(D-ribityl)lumazine + 2 H2O + Orthophosphate (R04457, EC 2.5.1.78). Catalysed by 6,7-dimethyl-8-ribityllumazine synthase: LT40_01125, ribH (LT40_18900).
7. 6,7-Dimethyl-8-(D-ribityl)lumazine <=> Riboflavin. 2 6,7-Dimethyl-8-(D-ribityl)lumazine <=> Riboflavin + 5-Amino-6-(1-D-ribitylamino)uracil (R00066, EC 2.5.1.9). Catalysed by riboflavin synthase: LT40_18890.
8. Riboflavin <=> FMN. ATP + Riboflavin <=> ADP + FMN (R00549, EC 2.7.1.26). Catalysed by riboflavin kinase / FMN adenylyltransferase: LT40_19765.
9. FMN <=> FAD. ATP + FMN <=> Diphosphate + FAD (R00161, EC 2.7.7.2). Catalysed by riboflavin kinase / FMN adenylyltransferase: LT40_19765.

Reaction sequence 4:
1. Chorismate <=> 4-Hydroxybenzoate. 4-Hydroxybenzoate + Pyruvate <=> Chorismate (R01302, EC 4.1.3.40). Catalysed by chorismate lyase: LT40_16685.
2. 4-Hydroxybenzoate + all-trans-Polyprenyl diphosphate <=> 4-Hydroxy-3-polyprenylbenzoate. all-trans-Polyprenyl diphosphate + 4-Hydroxybenzoate <=> 4-Hydroxy-3-polyprenylbenzoate + Diphosphate (R05000, EC 2.5.1.39). Catalysed by 4-hydroxybenzoate polyprenyltransferase: ubiA (LT40_16680).
3. 4-Hydroxy-3-polyprenylbenzoate <=> 2-Polyprenylphenol. 2-Polyprenylphenol + CO2 <=> 4-Hydroxy-3-polyprenylbenzoate (R04985, EC 4.1.1.98). Catalysed by 4-hydroxy-3-polyprenylbenzoate decarboxylase: LT40_17160; flavin prenyltransferase: LT40_19060.
4. 2-Polyprenylphenol <=> 2-Polyprenyl-6-hydroxyphenol. 2-Polyprenylphenol + NADPH + H+ + Oxygen <=> 2-Polyprenyl-6-hydroxyphenol + NADP+ + H2O (R08768, EC 1.14.13.240). Catalysed by 2-polyprenylphenol 6-hydroxylase: LT40_17225.
5. 2-Polyprenyl-6-hydroxyphenol <=> 2-Polyprenyl-6-methoxyphenol. 2-Polyprenyl-6-hydroxyphenol + S-Adenosyl-L-methionine <=> 2-Polyprenyl-6-methoxyphenol + S-Adenosyl-L-homocysteine (R08769, EC 2.1.1.222). Catalysed by 2-polyprenyl-6-hydroxyphenyl methylase / 3-demethylubiquinone-9 3-methyltransferase: LT40_06180.
6. 2-Polyprenyl-6-methoxyphenol <=> 2-Methoxy-6-all-trans-polyprenyl-1,4-benzoquinol. 2-Polyprenyl-6-methoxyphenol + Oxygen <=> 2-Methoxy-6-all-trans-polyprenyl-1,4-benzoquinol + H2O (R12658, EC 1.14.13.-). Catalysed by 2-octaprenyl-6-methoxyphenol hydroxylase: LT40_17220.
7. 2-Methoxy-6-all-trans-polyprenyl-1,4-benzoquinol <=> 5-Methoxy-2-methyl-3-(all-trans-polyprenyl)benzene-1,4-diol. S-Adenosyl-L-methionine + 2-Methoxy-6-all-trans-polyprenyl-1,4-benzoquinol <=> S-Adenosyl-L-homocysteine + 5-Methoxy-2-methyl-3-(all-trans-polyprenyl)benzene-1,4-diol (R09737, EC 2.1.1.201). Catalysed by demethylmenaquinone methyltransferase / 2-methoxy-6-polyprenyl-1,4-benzoquinol methylase: ubiE (LT40_14560).
8. 5-Methoxy-2-methyl-3-(all-trans-polyprenyl)benzene-1,4-diol <=> 3-Demethylubiquinol. 5-Methoxy-2-methyl-3-(all-trans-polyprenyl)benzene-1,4-diol + Reduced acceptor + Oxygen <=> 3-Demethylubiquinol + Acceptor + H2O (R12067, EC 1.14.99.60). Catalysed by 3-demethoxyubiquinol 3-hydroxylase: LT40_18505.
9. 3-Demethylubiquinol <=> Ubiquinol. S-Adenosyl-L-methionine + 3-Demethylubiquinol <=> S-Adenosyl-L-homocysteine + Ubiquinol (R12657, EC 2.1.1.64). Catalysed by 2-polyprenyl-6-hydroxyphenyl methylase / 3-demethylubiquinone-9 3-methyltransferase: LT40_06180.

Reaction sequence 5:
1. L-Glutamate <=> L-Glutamyl-tRNA(Glu). tRNA(Glu) + L-Glutamate + ATP <=> L-Glutamyl-tRNA(Glu) + Diphosphate + AMP (R05578, EC 6.1.1.17). Catalysed by glutamyl-tRNA synthetase: LT40_05325.
2. L-Glutamyl-tRNA(Glu) <=> (S)-4-Amino-5-oxopentanoate. L-Glutamyl-tRNA(Glu) + NADPH + H+ <=> (S)-4-Amino-5-oxopentanoate + tRNA(Glu) + NADP+ (R04109, EC 1.2.1.70). Catalysed by glutamyl-tRNA reductase: LT40_20155.
3. (S)-4-Amino-5-oxopentanoate <=> 5-Aminolevulinate. 5-Aminolevulinate <=> (S)-4-Amino-5-oxopentanoate (R02272, EC 5.4.3.8). Catalysed by glutamate-1-semialdehyde 2,1-aminomutase: LT40_19230.
4. 5-Aminolevulinate <=> Porphobilinogen. 2 5-Aminolevulinate <=> Porphobilinogen + 2 H2O (R00036, EC 4.2.1.24). Catalysed by porphobilinogen synthase: LT40_11215.
5. Porphobilinogen <=> Hydroxymethylbilane. 4 Porphobilinogen + H2O <=> Hydroxymethylbilane + 4 Ammonia (R00084, EC 2.5.1.61). Catalysed by hydroxymethylbilane synthase: LT40_17055.
6. Hydroxymethylbilane <=> Uroporphyrinogen III. Hydroxymethylbilane <=> Uroporphyrinogen III + H2O (R03165, EC 4.2.1.75). Catalysed by uroporphyrinogen-III synthase: LT40_17060.
7. Uroporphyrinogen III <=> Coproporphyrinogen III. Uroporphyrinogen III <=> Coproporphyrinogen III + 4 CO2 (R03197, EC 4.1.1.37). Catalysed by uroporphyrinogen decarboxylase: hemE (LT40_17875).
8. Coproporphyrinogen III <=> Protoporphyrinogen IX. Coproporphyrinogen III + Oxygen <=> Protoporphyrinogen IX + 2 CO2 + 2 H2O (R03220, EC 1.3.3.3). Catalysed by coproporphyrinogen III oxidase: LT40_16205.
9. Protoporphyrinogen IX => Protoporphyrin. Protoporphyrinogen IX + 3 Acceptor <=> Protoporphyrin + 3 Reduced acceptor (R12605, EC 1.3.99.-). Catalysed by protoporphyrinogen IX oxidase: LT40_18520.
10. Protoporphyrin <=> Heme. Protoporphyrin + Fe2+ <=> Heme + 2 H+ (R00310, EC 4.98.1.1). Catalysed by protoporphyrin/coproporphyrin ferrochelatase: LT40_20215.

Reaction sequence 6:
1. D-Glyceraldehyde 3-phosphate + Pyruvate <=> 1-Deoxy-D-xylulose 5-phosphate. Pyruvate + D-Glyceraldehyde 3-phosphate <=> 1-Deoxy-D-xylulose 5-phosphate + CO2 (R05636, EC 2.2.1.7). Catalysed by 1-deoxy-D-xylulose-5-phosphate synthase: LT40_18930.
2. 1-Deoxy-D-xylulose 5-phosphate <=> 2-C-Methyl-D-erythritol 4-phosphate. 2-C-Methyl-D-erythritol 4-phosphate + NADP+ <=> 1-Deoxy-D-xylulose 5-phosphate + NADPH + H+ (R05688, EC 1.1.1.267). Catalysed by 1-deoxy-D-xylulose-5-phosphate reductoisomerase: LT40_00440.
3. 2-C-Methyl-D-erythritol 4-phosphate <=> 4-(Cytidine 5'-diphospho)-2-C-methyl-D-erythritol. 2-C-Methyl-D-erythritol 4-phosphate + CTP <=> 4-(Cytidine 5'-diphospho)-2-C-methyl-D-erythritol + Diphosphate (R05633, EC 2.7.7.60). Catalysed by 2-C-methyl-D-erythritol 4-phosphate cytidylyltransferase: ispD (LT40_00520).
4. 4-(Cytidine 5'-diphospho)-2-C-methyl-D-erythritol <=> 2-Phospho-4-(cytidine 5'-diphospho)-2-C-methyl-D-erythritol. 4-(Cytidine 5'-diphospho)-2-C-methyl-D-erythritol + ATP <=> 2-Phospho-4-(cytidine 5'-diphospho)-2-C-methyl-D-erythritol + ADP (R05634, EC 2.7.1.148). Catalysed by 4-diphosphocytidyl-2-C-methyl-D-erythritol kinase: LT40_20140.
5. 2-Phospho-4-(cytidine 5'-diphospho)-2-C-methyl-D-erythritol <=> 2-C-Methyl-D-erythritol 2,4-cyclodiphosphate. 2-Phospho-4-(cytidine 5'-diphospho)-2-C-methyl-D-erythritol <=> 2-C-Methyl-D-erythritol 2,4-cyclodiphosphate + CMP (R05637, EC 4.6.1.12). Catalysed by 2-C-methyl-D-erythritol 2,4-cyclodiphosphate synthase: ispF (LT40_00540).
6. 2-C-Methyl-D-erythritol 2,4-cyclodiphosphate <=> 1-Hydroxy-2-methyl-2-butenyl 4-diphosphate. 2-C-Methyl-D-erythritol 2,4-cyclodiphosphate + 2 Reduced ferredoxin <=> 1-Hydroxy-2-methyl-2-butenyl 4-diphosphate + H2O + 2 Oxidized ferredoxin (R08689, EC 1.17.7.1). Catalysed by (E)-4-hydroxy-3-methylbut-2-enyl-diphosphate synthase: LT40_03585. Alternatively: 1-Hydroxy-2-methyl-2-butenyl 4-diphosphate + H2O + Oxidized flavodoxin <=> 2-C-Methyl-D-erythritol 2,4-cyclodiphosphate + Reduced flavodoxin (R10859, EC 1.17.7.3). Catalysed by (E)-4-hydroxy-3-methylbut-2-enyl-diphosphate synthase: LT40_03585.
7. 1-Hydroxy-2-methyl-2-butenyl 4-diphosphate <=> Isopentenyl diphosphate. 1-Hydroxy-2-methyl-2-butenyl 4-diphosphate + 2 Reduced ferredoxin + 2 H+ <=> Isopentenyl diphosphate + 2 Oxidized ferredoxin + H2O (R05884, EC 1.17.7.4). Catalysed by 4-hydroxy-3-methylbut-2-en-1-yl diphosphate reductase: ispH (LT40_19785).
8. Isopentenyl diphosphate <=> Dimethylallyl diphosphate (R01123, EC 5.3.3.2). Catalysed by isopentenyl-diphosphate Delta-isomerase: LT40_12635.

Reaction sequence 7:
1. L-Glutamyl-tRNA(Glu) <=> (S)-4-Amino-5-oxopentanoate. Reaction R04109 (LT40_20155), as in step 2 of reaction sequence 5.
2. (S)-4-Amino-5-oxopentanoate <=> 5-Aminolevulinate. Reaction R02272 (LT40_19230), as in step 3 of reaction sequence 5.
3. 5-Aminolevulinate <=> Porphobilinogen. Reaction R00036 (LT40_11215), as in step 4 of reaction sequence 5.
4. Porphobilinogen <=> Hydroxymethylbilane. Reaction R00084 (LT40_17055), as in step 5 of reaction sequence 5.
5. Hydroxymethylbilane <=> Uroporphyrinogen III. Reaction R03165 (LT40_17060), as in step 6 of reaction sequence 5.
6. Uroporphyrinogen III <=> Precorrin 2. 2 S-Adenosyl-L-methionine + Uroporphyrinogen III <=> 2 S-Adenosyl-L-homocysteine + Precorrin 2 (R03194, EC 2.1.1.107). Catalysed by uroporphyrin-III C-methyltransferase / precorrin-2 dehydrogenase / sirohydrochlorin ferrochelatase: LT40_11475; uroporphyrin-III C-methyltransferase: LT40_17065.
7. Precorrin 2 <=> Sirohydrochlorin. Precorrin 2 + NAD+ <=> Sirohydrochlorin + NADH + H+ (R03947, EC 1.3.1.76). Catalysed by uroporphyrin-III C-methyltransferase / precorrin-2 dehydrogenase / sirohydrochlorin ferrochelatase: LT40_11475.
8. Sirohydrochlorin <=> Siroheme. Siroheme + 2 H+ <=> Fe2+ + Sirohydrochlorin (R02864, EC 4.99.1.4). Catalysed by uroporphyrin-III C-methyltransferase / precorrin-2 dehydrogenase / sirohydrochlorin ferrochelatase: LT40_11475.

Reaction sequence 8:
1. Phosphoenolpyruvate + D-Erythrose 4-phosphate <=> 2-Dehydro-3-deoxy-D-arabino-heptonate 7-phosphate. Phosphoenolpyruvate + D-Erythrose 4-phosphate + H2O <=> 2-Dehydro-3-deoxy-D-arabino-heptonate 7-phosphate + Orthophosphate (R01826, EC 2.5.1.54). Catalysed by 3-deoxy-7-phosphoheptulonate synthase: LT40_01885, LT40_12480.
2. 2-Dehydro-3-deoxy-D-arabino-heptonate 7-phosphate <=> 3-Dehydroquinate. 2-Dehydro-3-deoxy-D-arabino-heptonate 7-phosphate <=> 3-Dehydroquinate + Orthophosphate (R03083, EC 4.2.3.4). Catalysed by 3-dehydroquinate synthase: LT40_14460.
3. 3-Dehydroquinate <=> 3-Dehydroshikimate. 3-Dehydroquinate <=> 3-Dehydroshikimate + H2O (R03084, EC 4.2.1.10). Catalysed by 3-dehydroquinate dehydratase II: LT40_10555.
4. 3-Dehydroshikimate <=> Shikimate. Shikimate + NADP+ <=> 3-Dehydroshikimate + NADPH + H+ (R02413, EC 1.1.1.25). Catalysed by shikimate dehydrogenase: LT40_02840, aroE (LT40_16200).
5. Shikimate <=> Shikimate 3-phosphate. ATP + Shikimate <=> ADP + Shikimate 3-phosphate (R02412, EC 2.7.1.71). Catalysed by shikimate kinase: LT40_14465.
6. Shikimate 3-phosphate <=> 5-O-(1-Carboxyvinyl)-3-phosphoshikimate. Phosphoenolpyruvate + Shikimate 3-phosphate <=> Orthophosphate + 5-O-(1-Carboxyvinyl)-3-phosphoshikimate (R03460, EC 2.5.1.19). Catalysed by cyclohexadieny/prephenate dehydrogenase / 3-phosphoshikimate 1-carboxyvinyltransferase: LT40_06215.
7. 5-O-(1-Carboxyvinyl)-3-phosphoshikimate <=> Chorismate. 5-O-(1-Carboxyvinyl)-3-phosphoshikimate <=> Chorismate + Orthophosphate (R01714, EC 4.2.3.5). Catalysed by chorismate synthase: LT40_01300.

Reaction sequence 9:
1. Chorismate <=> Anthranilate. Chorismate + Ammonia <=> Anthranilate + Pyruvate + H2O (R00985, EC 4.1.3.27). Catalysed by anthranilate synthase component I: LT40_18470; anthranilate synthase component II: LT40_18475. Alternatively: Chorismate + L-Glutamine <=> Anthranilate + Pyruvate + L-Glutamate (R00986, EC 4.1.3.27). Catalysed by anthranilate synthase component I: LT40_18470; anthranilate synthase component II: LT40_18475.
2. Anthranilate <=> N-(5-Phospho-D-ribosyl)anthranilate. N-(5-Phospho-D-ribosyl)anthranilate + Diphosphate <=> Anthranilate + 5-Phospho-alpha-D-ribose 1-diphosphate (R01073, EC 2.4.2.18). Catalysed by anthranilate phosphoribosyltransferase: trpD (LT40_18480).
3. N-(5-Phospho-D-ribosyl)anthranilate <=> 1-(2-Carboxyphenylamino)-1-deoxy-D-ribulose 5-phosphate (R03509, EC 5.3.1.24). Catalysed by phosphoribosylanthranilate isomerase: LT40_00975.
4. 1-(2-Carboxyphenylamino)-1-deoxy-D-ribulose 5-phosphate <=> Indoleglycerol phosphate. 1-(2-Carboxyphenylamino)-1-deoxy-D-ribulose 5-phosphate <=> Indoleglycerol phosphate + CO2 + H2O (R03508, EC 4.1.1.48). Catalysed by indole-3-glycerol phosphate synthase: trpC (LT40_18485).
5. Indoleglycerol phosphate <=> L-Tryptophan. L-Serine + Indoleglycerol phosphate <=> L-Tryptophan + D-Glyceraldehyde 3-phosphate + H2O (R02722, EC 4.2.1.20). Catalysed by tryptophan synthase alpha chain: trpA (LT40_16175); tryptophan synthase beta chain: LT40_16170.

Reaction sequence 10:
1. L-Aspartate <=> 4-Phospho-L-aspartate. ATP + L-Aspartate <=> ADP + 4-Phospho-L-aspartate (R00480, EC 2.7.2.4). Catalysed by aspartate kinase: LT40_01140.
2. 4-Phospho-L-aspartate <=> L-Aspartate 4-semialdehyde. L-Aspartate 4-semialdehyde + Orthophosphate + NADP+ <=> 4-Phospho-L-aspartate + NADPH + H+ (R02291, EC 1.2.1.11). Catalysed by aspartate-semialdehyde dehydrogenase: LT40_05645.
3. L-Aspartate 4-semialdehyde <=> L-Homoserine. L-Homoserine + NAD+ <=> L-Aspartate 4-semialdehyde + NADH + H+ (R01773, EC 1.1.1.3). Catalysed by homoserine dehydrogenase: LT40_20715. Alternatively: L-Homoserine + NADP+ <=> L-Aspartate 4-semialdehyde + NADPH + H+ (R01775, EC 1.1.1.3). Catalysed by homoserine dehydrogenase: LT40_20715.
4. L-Homoserine <=> O-Phospho-L-homoserine. ATP + L-Homoserine <=> ADP + O-Phospho-L-homoserine (R01771, EC 2.7.1.39). Catalysed by homoserine kinase type II: LT40_15970.
5. O-Phospho-L-homoserine <=> L-Threonine. O-Phospho-L-homoserine + H2O <=> L-Threonine + Orthophosphate (R01466, EC 4.2.3.1). Catalysed by threonine synthase: LT40_20720.

Reaction sequence 11:
1. 3-Methyl-2-oxobutanoic acid + Acetyl-CoA <=> alpha-Isopropylmalate. alpha-Isopropylmalate + CoA <=> Acetyl-CoA + 3-Methyl-2-oxobutanoic acid + H2O (R01213, EC 2.3.3.13). Catalysed by 2-isopropylmalate synthase: LT40_03620.
2. alpha-Isopropylmalate <=> (2R,3S)-3-Isopropylmalate. alpha-Isopropylmalate <=> 2-Isopropylmaleate + H2O (R03968, EC 4.2.1.33). Catalysed by 3-isopropylmalate/(R)-2-methylmalate dehydratase large subunit: LT40_05625; 3-isopropylmalate/(R)-2-methylmalate dehydratase small subunit: LT40_05630. Then: (2R,3S)-3-Isopropylmalate <=> 2-Isopropylmaleate + H2O (R04001, EC 4.2.1.33). Catalysed by 3-isopropylmalate/(R)-2-methylmalate dehydratase large subunit: LT40_05625; 3-isopropylmalate/(R)-2-methylmalate dehydratase small subunit: LT40_05630.
3. (2R,3S)-3-Isopropylmalate => 4-Methyl-2-oxopentanoate. (2R,3S)-3-Isopropylmalate + NAD+ <=> (2S)-2-Isopropyl-3-oxosuccinate + NADH + H+ (R04426, EC 1.1.1.85). Catalysed by 3-isopropylmalate dehydrogenase: LT40_05640. Then: 4-Methyl-2-oxopentanoate + CO2 <=> (2S)-2-Isopropyl-3-oxosuccinate (R01652). Non-enzymatic.

Reaction sequence 12:
1. D-Glucose 1-phosphate <=> dTDP-glucose. dTTP + D-Glucose 1-phosphate <=> Diphosphate + dTDP-glucose (R02328, EC 2.7.7.24). Catalysed by glucose-1-phosphate thymidylyltransferase: LT40_17555.
2. dTDP-glucose <=> dTDP-4-oxo-6-deoxy-D-glucose. dTDP-glucose <=> dTDP-4-oxo-6-deoxy-D-glucose + H2O (R06513, EC 4.2.1.46). Catalysed by dTDP-glucose 4,6-dehydratase: LT40_09210, LT40_17560.
3. dTDP-4-oxo-6-deoxy-D-glucose <=> dTDP-4-dehydro-beta-L-rhamnose (R06514, EC 5.1.3.13). Catalysed by dTDP-4-dehydrorhamnose 3,5-epimerase: LT40_17550.
4. dTDP-4-dehydro-beta-L-rhamnose <=> dTDP-L-rhamnose. dTDP-L-rhamnose + NADP+ <=> dTDP-4-dehydro-beta-L-rhamnose + NADPH + H+ (R02777, EC 1.1.1.133). Catalysed by dTDP-4-dehydrorhamnose reductase: LT40_09215, LT40_18830.

Reaction sequence 13:
1. Chorismate <=> Prephenate (R01715, EC 5.4.99.5). Catalysed by chorismate mutase / prephenate dehydratase: LT40_06205.
2. Prephenate <=> Phenylpyruvate. Prephenate <=> Phenylpyruvate + H2O + CO2 (R01373, EC 4.2.1.51). Catalysed by chorismate mutase / prephenate dehydratase: LT40_06205.
3. Phenylpyruvate <=> L-Phenylalanine. L-Phenylalanine + 2-Oxoglutarate <=> Phenylpyruvate + L-Glutamate (R00694, EC 2.6.1.57, 2.6.1.9). Catalysed by histidinol-phosphate aminotransferase: LT40_03905, LT40_06210; aromatic-amino-acid transaminase: LT40_05315.

Reaction sequence 14:
1. Dimethylallyl diphosphate + Isopentenyl diphosphate <=> Geranyl diphosphate. Dimethylallyl diphosphate + Isopentenyl diphosphate <=> Diphosphate + Geranyl diphosphate (R01658, EC 2.5.1.1). Catalysed by geranylgeranyl diphosphate synthase, type II: LT40_12630, LT40_18935.
2. Geranyl diphosphate + Isopentenyl diphosphate <=> trans,trans-Farnesyl diphosphate. Geranyl diphosphate + Isopentenyl diphosphate <=> Diphosphate + trans,trans-Farnesyl diphosphate (R02003, EC 2.5.1.10). Catalysed by geranylgeranyl diphosphate synthase, type II: LT40_12630, LT40_18935.
3. trans,trans-Farnesyl diphosphate + Isopentenyl diphosphate <=> Geranylgeranyl diphosphate. trans,trans-Farnesyl diphosphate + Isopentenyl diphosphate <=> Diphosphate + Geranylgeranyl diphosphate (R02061, EC 2.5.1.29). Catalysed by geranylgeranyl diphosphate synthase, type II: LT40_12630, LT40_18935.

Reaction sequence 15:
1. Chorismate <=> Prephenate. Reaction R01715 (LT40_06205), as in step 1 of reaction sequence 13.
2. Prephenate <=> L-Arogenate. Oxaloacetate + L-Arogenate <=> L-Aspartate + Prephenate (R01731, EC 2.6.1.57). Catalysed by aromatic-amino-acid transaminase: LT40_05315.
3. L-Arogenate <=> L-Tyrosine. L-Arogenate + NAD+ <=> L-Tyrosine + CO2 + NADH + H+ (R00732, EC 1.3.1.43). Catalysed by cyclohexadieny/prephenate dehydrogenase / 3-phosphoshikimate 1-carboxyvinyltransferase: LT40_06215.

Reaction sequence 16:
1. L-Serine <=> O-Acetyl-L-serine. L-Serine + Acetyl-CoA <=> O-Acetyl-L-serine + CoA (R00586, EC 2.3.1.30). Catalysed by serine O-acetyltransferase: LT40_03520, LT40_17400.
2. O-Acetyl-L-serine + Hydrogen sulfide <=> L-Cysteine. O-Acetyl-L-serine + Hydrogen sulfide <=> L-Cysteine + Acetate (R00897, EC 2.5.1.47). Catalysed by cysteine synthase: LT40_21005.

Reaction sequence 17 (genes listed for only part of it):
1. D-Ribulose 1,5-bisphosphate <=> 2-Phosphoglycolate + 3-Phospho-D-glycerate. Reaction R03140. No gene is listed for this step.
2. 2-Phosphoglycolate <=> Glycolate. 2-Phosphoglycolate + H2O <=> Glycolate + Orthophosphate (R01334, EC 3.1.3.18). Catalysed by phosphoglycolate phosphatase: LT40_16115, LT40_18465.
3. Glycolate + Oxygen <=> Glyoxylate + Hydrogen peroxide (R00475, EC 1.1.3.15). Catalysed by glycolate dehydrogenase FAD-linked subunit: LT40_21050; glycolate dehydrogenase FAD-binding subunit: glcE (LT40_21045); glycolate dehydrogenase iron-sulfur subunit: glcF (LT40_21040).
4. Hydrogen peroxide <=> Oxygen. 2 Hydrogen peroxide <=> Oxygen + 2 H2O (R00009, EC 1.11.1.6). Catalysed by catalase: LT40_00050, katE (LT40_16000), LT40_18800.
5. From the product of step 3: Glyoxylate + L-Glutamate <=> 2-Oxoglutarate + Glycine. Glycine + 2-Oxoglutarate <=> Glyoxylate + L-Glutamate (R00372, EC 2.6.1.44, 2.6.1.-). Catalysed by alanine-glyoxylate transaminase / serine-glyoxylate transaminase / serine-pyruvate transaminase: LT40_10155; 2-aminoadipate transaminase: LT40_12565.

Name of this pathway: Biosynthesis of secondary metabolites - Pseudomonas rhizosphaerae
KEGG pathway prh01110
Class: Pathway map
